# Cardiolipin Biosynthesis CL(16:1(9Z)/16:0/22:6(4Z,7Z,10Z,13Z,16Z,19Z)/16:0) (SMP0077720, PW078736)

Organism: Bos taurus
Category: Metabolic

## Summary
Cardiolipin (CL) is an important component of the inner mitochondrial membrane where it constitutes about 20% of the total lipid composition. It is essential for the optimal function of numerous enzymes that are involved in mitochondrial energy metabolism. (Wikipedia) Cardiolipin biosynthesis occurs mainly in the mitochondria, but there also exists an alternative synthesis route for CDP-diacylglycerol that takes place in the endoplasmic reticulum. This second route may supplement this pathway. All membrane-localized enzymes are coloured dark green in the image. First, dihydroxyacetone phosphate (or glycerone phosphate) from glycolysis is used by the cytosolic enzyme glycerol-3-phosphate dehydrogenase [NAD(+)] to synthesize sn-glycerol 3-phosphate. Second, the mitochondrial outer membrane enzyme glycerol-3-phosphate acyltransferase esterifies an acyl-group to the sn-1 position of sn-glycerol 3-phosphate to form 1-acyl-sn-glycerol 3-phosphate (lysophosphatidic acid or LPA). Third, the enzyme 1-acyl-sn-glycerol-3-phosphate acyltransferase converts LPA into phosphatidic acid (PA or 1,2-diacyl-sn-glycerol 3-phosphate) by esterifying an acyl-group to the sn-2 position of the glycerol backbone. PA is then transferred to the inner mitochondrial membrane to continue cardiolipin synthesis. Fourth, magnesium-dependent phosphatidate cytidylyltransferase catalyzes the conversion of PA into CDP-diacylglycerol. Fifth, CDP-diacylglycerol--glycerol-3-phosphate 3-phosphatidyltransferase synthesizes phosphatidylglycerophosphate (PGP). Sixth, phosphatidylglycerophosphatase and protein-tyrosine phosphatase dephosphorylates PGP to form phosphatidylglycerol (PG). Last, cardiolipin synthase catalyzes the synthesis of cardiolipin by transferring a phosphatidyl group from a second CDP-diacylglycerol to PG. It requires a divalent metal cation cofactor.

## Proteins
Glycerol-3-phosphate dehydrogenase [NAD(+)], cytoplasmic (GPD1, Q5EA88); Phosphatidate cytidylyltransferase 2 (CDS2, A0JNC1); Dihydroxyacetone phosphate acyltransferase (GNPAT, A4IF87); CDP-diacylglycerol--glycerol-3-phosphate 3-phosphatidyltransferase, mitochondrial (PGS1, Q2KJ28); CRLS1 protein (CRLS1, A5PJS7); Protein tyrosine phosphatase, mitochondrial 1 (PTPMT1, Q2NKZ7); 1-acyl-sn-glycerol-3-phosphate acyltransferase delta (AGPAT4, Q5E9R2)

## Metabolites
CDP-DG(16:1(9Z)/16:0); CDP-DG(22:6(4Z,7Z,10Z,13Z,16Z,19Z)/16:0); CL(16:1(9Z)/16:0/22:6(4Z,7Z,10Z,13Z,16Z,19Z)/16:0); Coenzyme A; Cytidine monophosphate; Cytidine triphosphate; Dihydroxyacetone phosphate; Glycerol 3-phosphate; Hydrogen Ion; LPA(16:1(9Z)/0:0); NAD; NADH; PA(16:1(9Z)/16:0); PG(16:1(9Z)/16:0); PGP(16:1(9Z)/16:0); Palmitoleyl-CoA; Palmityl-CoA; Phosphate; Pyrophosphate; Water

## Reactions and transport
1. NADH + Dihydroxyacetone phosphate + Hydrogen Ion => NAD + Glycerol 3-phosphate; enzyme: Glycerol-3-phosphate dehydrogenase [NAD(+)], cytoplasmic (GPD1)
2. Palmitoleyl-CoA + Glycerol 3-phosphate => Coenzyme A + LPA(16:1(9Z)/0:0); enzyme: Dihydroxyacetone phosphate acyltransferase (GNPAT)
3. LPA(16:1(9Z)/0:0) + Palmityl-CoA => Coenzyme A + PA(16:1(9Z)/16:0); enzyme: 1-acyl-sn-glycerol-3-phosphate acyltransferase delta (AGPAT4)
4. Transport: PA(16:1(9Z)/16:0) [Mitochondrial Outer Membrane] => PA(16:1(9Z)/16:0) [Mitochondrial Inner Membrane]
5. Cytidine triphosphate + PA(16:1(9Z)/16:0) => CDP-DG(16:1(9Z)/16:0) + Pyrophosphate; enzyme: Phosphatidate cytidylyltransferase 2 (CDS2); EC 2.7.7.41
6. CDP-DG(16:1(9Z)/16:0) + Glycerol 3-phosphate => Cytidine monophosphate + PGP(16:1(9Z)/16:0); enzyme: CDP-diacylglycerol--glycerol-3-phosphate 3-phosphatidyltransferase, mitochondrial (PGS1); EC 2.7.8.5
7. PGP(16:1(9Z)/16:0) + Water => PG(16:1(9Z)/16:0) + Phosphate; enzyme: Protein tyrosine phosphatase, mitochondrial 1 (PTPMT1)
8. PG(16:1(9Z)/16:0) + CDP-DG(22:6(4Z,7Z,10Z,13Z,16Z,19Z)/16:0) => Cytidine monophosphate + CL(16:1(9Z)/16:0/22:6(4Z,7Z,10Z,13Z,16Z,19Z)/16:0); enzyme: CRLS1 protein (CRLS1)

## Linked pathways
Glycolysis via Dihydroxyacetone phosphate